A KEGG organism pathway
Organism: Shigella flexneri 8401 (serotype 5b) (Prokaryotes > Bacteria > Enterobacteria > Shigella)
The steps and any description are KEGG's general ones. This genome's genes are matched to them by orthology.

## Reaction sequence 1
1) L-Aspartate => 4-Phospho-L-aspartate. ATP + L-Aspartate <=> ADP + 4-Phospho-L-aspartate (R00480, EC 2.7.2.4). Catalysed by aspartate kinase: lysC (SFV_4189); bifunctional aspartokinase / homoserine dehydrogenase 1: thrA (SFV_0001); bifunctional aspartokinase / homoserine dehydrogenase 2: metL (SFV_4010).
2) 4-Phospho-L-aspartate => L-Aspartate 4-semialdehyde. L-Aspartate 4-semialdehyde + Orthophosphate + NADP+ <=> 4-Phospho-L-aspartate + NADPH + H+ (R02291, EC 1.2.1.11). Catalysed by aspartate-semialdehyde dehydrogenase: asd (SFV_3442).
3) L-Aspartate 4-semialdehyde => (2S,4S)-4-Hydroxy-2,3,4,5-tetrahydrodipicolinate. L-Aspartate 4-semialdehyde + Pyruvate <=> (2S,4S)-4-Hydroxy-2,3,4,5-tetrahydrodipicolinate + H2O (R10147, EC 4.3.3.7). Catalysed by 4-hydroxy-tetrahydrodipicolinate synthase: dapA (SFV_2523).
4) (2S,4S)-4-Hydroxy-2,3,4,5-tetrahydrodipicolinate => 2,3,4,5-Tetrahydrodipicolinate. 2,3,4,5-Tetrahydrodipicolinate + NAD+ + H2O <=> (2S,4S)-4-Hydroxy-2,3,4,5-tetrahydrodipicolinate + NADH + H+ (R04198, EC 1.17.1.8). Catalysed by 4-hydroxy-tetrahydrodipicolinate reductase: dapB (SFV_0025). Alternatively: 2,3,4,5-Tetrahydrodipicolinate + NADP+ + H2O <=> (2S,4S)-4-Hydroxy-2,3,4,5-tetrahydrodipicolinate + NADPH + H+ (R04199, EC 1.17.1.8). Catalysed by 4-hydroxy-tetrahydrodipicolinate reductase: dapB.
5) 2,3,4,5-Tetrahydrodipicolinate => N-Succinyl-2-L-amino-6-oxoheptanedioate. Succinyl-CoA + 2,3,4,5-Tetrahydrodipicolinate + H2O <=> CoA + N-Succinyl-2-L-amino-6-oxoheptanedioate (R04365, EC 2.3.1.117). Catalysed by 2,3,4,5-tetrahydropyridine-2,6-dicarboxylate N-succinyltransferase: dapD (SFV_0149).
6) N-Succinyl-2-L-amino-6-oxoheptanedioate <=> N-Succinyl-LL-2,6-diaminoheptanedioate. N-Succinyl-LL-2,6-diaminoheptanedioate + 2-Oxoglutarate <=> N-Succinyl-2-L-amino-6-oxoheptanedioate + L-Glutamate (R04475, EC 2.6.1.17). Catalysed by acetylornithine/N-succinyldiaminopimelate aminotransferase: argD (SFV_3365).
7) N-Succinyl-LL-2,6-diaminoheptanedioate => LL-2,6-Diaminoheptanedioate. N-Succinyl-LL-2,6-diaminoheptanedioate + H2O <=> Succinate + LL-2,6-Diaminoheptanedioate (R02734, EC 3.5.1.18). Catalysed by succinyl-diaminopimelate desuccinylase: dapE (SFV_2516).
8) LL-2,6-Diaminoheptanedioate <=> meso-2,6-Diaminoheptanedioate (R02735, EC 5.1.1.7). Catalysed by diaminopimelate epimerase: dapF (SFV_3690).
9) meso-2,6-Diaminoheptanedioate => L-Lysine. meso-2,6-Diaminoheptanedioate <=> L-Lysine + CO2 (R00451, EC 4.1.1.20). Catalysed by diaminopimelate decarboxylase: lysA (SFV_2916).

## Further reactions
* meso-2,6-Diaminoheptanedioate => UDP-N-acetylmuramoyl-L-alanyl-gamma-D-glutamyl-meso-2,6-diaminopimelate. ATP + UDP-N-acetylmuramoyl-L-alanyl-D-glutamate + meso-2,6-Diaminoheptanedioate <=> ADP + Orthophosphate + UDP-N-acetylmuramoyl-L-alanyl-gamma-D-glutamyl-meso-2,6-diaminopimelate (R02788, EC 6.3.2.13). Catalysed by UDP-N-acetylmuramoyl-L-alanyl-D-glutamate--2,6-diaminopimelate ligase: murE (SFV_0078).
* UDP-N-acetylmuramoyl-L-alanyl-gamma-D-glutamyl-meso-2,6-diaminopimelate => UDP-N-acetylmuramoyl-L-alanyl-D-glutamyl-6-carboxy-L-lysyl-D-alanyl-D-alanine. ATP + UDP-N-acetylmuramoyl-L-alanyl-gamma-D-glutamyl-meso-2,6-diaminopimelate + D-Alanyl-D-alanine <=> ADP + Orthophosphate + UDP-N-acetylmuramoyl-L-alanyl-D-glutamyl-6-carboxy-L-lysyl-D-alanyl-D-alanine (R04617, EC 6.3.2.10). Catalysed by UDP-N-acetylmuramoyl-tripeptide--D-alanyl-D-alanine ligase: murF (SFV_0079).
* L-Homoserine <=> L-Aspartate 4-semialdehyde. L-Homoserine + NAD+ <=> L-Aspartate 4-semialdehyde + NADH + H+ (R01773, EC 1.1.1.3). Catalysed by bifunctional aspartokinase / homoserine dehydrogenase 1: thrA; bifunctional aspartokinase / homoserine dehydrogenase 2: metL.
* L-Homoserine <=> L-Aspartate 4-semialdehyde. L-Homoserine + NADP+ <=> L-Aspartate 4-semialdehyde + NADPH + H+ (R01775, EC 1.1.1.3). Catalysed by bifunctional aspartokinase / homoserine dehydrogenase 1: thrA; bifunctional aspartokinase / homoserine dehydrogenase 2: metL.

Name of this pathway: Lysine biosynthesis - Shigella flexneri 8401 (serotype 5b)
KEGG pathway sfv00300
Class: Metabolism > Amino acid metabolism

## Modules complete in this genome
* Lysine biosynthesis, succinyl-DAP pathway, aspartate => lysine (M00016)
